One subsystem of MegaModel for ASV00001 from 2 GCFs (ModelSEED/ProjectNotebooks), a genome-scale metabolic model of an organism or community that the file does not name: 4 reactions and 3 genes.
The model file names no subsystems; reactions are grouped by the subsystem or pathway that their identifiers have in BiGG, VMH, KEGG or MetaCyc, so a group may be only a fragment of its pathway.

1. NAD Synthase (Glutamine-Hydrolysing), EC 6.3.5.1
   ATP + Deamino-NAD+ + L-glutamine + H2O → AMP + L-glutamate + H+ + NAD+ + Diphosphate  (cytosol)
   Genes: A4V09_RS16260
   Rhea 24387; KEGG R00257; MetaNetX MNXR97678

2. Nicotinate D-Ribonucleotide Phosphohydrolase, EC 3.1.3.-, 3.1.3.5
   H2O + Nicotinate D-ribonucleotide → Nicotinate D-ribonucleoside + phosphate  (cytosol)
   Genes: A4V09_RS22850
   Rhea 30938; KEGG R03346; MetaNetX MNXR102027

3. nucleotide phosphatase, EC 2.4.2.1
   alpha-D-Ribose 1-phosphate + H+ + Nicotinate ⇌ Nicotinate D-ribonucleoside + phosphate  (cytosol)
   Genes: A4V09_RS00435
   MetaNetX MNXR3856

4. Purine-Nucleoside Phosphorylase, EC 2.4.2.-, 2.4.2.1
   phosphate + N-Ribosylnicotinamide ⇌ H+ + Nicotinamide + alpha-D-Ribose 1-phosphate  (cytosol)
   Genes: A4V09_RS00435
   KEGG R02294; MetaNetX MNXR103048

Genes: A4V09_RS16260, A4V09_RS00435, A4V09_RS22850

Subsystem: NAD Metabolism